Pentose and glucuronate interconversions in Saccharomyces cerevisiae S288C
Subsystem of The Consensus Genome-Scale Metabolic Model of Yeast (hongzhonglu/digital_cell_course), a genome-scale metabolic model of Saccharomyces cerevisiae S288C. It holds 6 reactions and 2 genes.

- H+ + L-arabinose + NADPH -> L-arabinitol + NADP(+) in the cytoplasm. arabinose reductase (EC 1.1.1.-, 1.1.1.21), encoded by GRE3 [YHR104W].
- L-arabinitol + NAD -> H+ + NADH + L-xylulose in the cytoplasm. L-arabinitol:NAD+ 4-oxidoreductase (L-xylulose-forming) (EC 1.1.1.12), no gene assigned. added after the Biolog update (PR #149); rhea:16381;D-arabinose_C Source | MetaNetX ID curated (PR #220)
- H+ + NADPH + L-xylulose <-> NADP(+) + xylitol in the cytoplasm. Xylitol:NADP+ 4-oxidoreductase (L-xylulose-forming) (EC 1.1.1.10), no gene assigned. added after the Biolog update (PR #149); rhea:17025;D-arabinose_C Source
- D-xylose + H+ + NADPH -> NADP(+) + xylitol in the cytoplasm. xylose reductase (EC 1.1.1.-, 1.1.1.21), encoded by GRE3 [YHR104W].
- NAD + D-arabinitol -> D-xylulose + H+ + NADH in the cytoplasm. D-arabinitol:NAT 4-oxidoreductase (EC 1.1.1.11), no gene assigned. added after the Biolog update (PR #149); rhea:17921;D-arabinose_C Source
- ATP + D-xylulose -> ADP + D-xylulose 5-phosphate + H+ in the cytoplasm. xylulokinase (EC 2.7.1.17), encoded by XKS1 [YGR194C].